One subsystem of soybeangeorge (diCenzo-Lab/011_2023_Soybean_FBA), a genome-scale metabolic model of an organism or community that the file does not name: 19 reactions and 103 genes.
The model file names no subsystems; reactions are grouped by the subsystem or pathway that their identifiers have in BiGG, VMH, KEGG or MetaCyc, so a group may be only a fragment of its pathway.

reaction | equation | compartment | EC | gene rule | PMID
ALANINE--TRNA-LIGASE-RXN | H+ + L-ALPHA-ALANINE c + ATP + ALA-tRNAs c -> diphosphate + AMP + L-alanyl-tRNAala | cytosol | - | GN7V-65542 or GN7V-67035 or GN7V-47511 or GN7V-52801 or GN7V-56866 or GN7V-64169 | -
ARGININE--TRNA-LIGASE-RXN | H+ + ATP + L-arginine + tRNAarg -> diphosphate + AMP + L-arginyl-tRNAarg | cytosol | - | GN7V-44795 or GN7V-44963 or GN7V-54401 or GN7V-59835 or GN7V-60250 | -
ASPARAGINE--TRNA-LIGASE-RXN c | H+ + ATP + ASN c + ASN-tRNAs c -> diphosphate + AMP + L-asparaginyl-tRNAasn | cytosol | - | GN7V-44784 or GN7V-46430 or GN7V-50064 or GN7V-50844 or GN7V-53892 or GN7V-56730 or GN7V-60809 | -
ASPARTATE--TRNA-LIGASE-RXN | H+ + ATP + L-aspartate + ASP-tRNAs c -> diphosphate + AMP + L-aspartyl-tRNAasp | cytosol | - | GN7V-41292 or GN7V-41484 or GN7V-45004 or GN7V-53358 | -
CYSTEINE--TRNA-LIGASE-RXN | H+ + L-cysteine + ATP + CYS-tRNAs c -> diphosphate + AMP + L-cysteinyl-tRNAcys | cytosol | - | GN7V-43326 or GN7V-44131 or GN7V-44973 or GN7V-52360 or GN7V-55541 | -
GlnRS | ATP + L-glutamine + GLN-tRNAs c -> diphosphate + AMP + L-glutaminyl-tRNAgln | cytosol | - | GN7V-42398 or GN7V-49021 or GN7V-50353 or GN7V-58108 | -
GLYCINE--TRNA-LIGASE-RXN | H+ + ATP + GLY c + GLY-tRNAs c -> diphosphate + AMP + glycyl-tRNAgly | cytosol | - | GN7V-50397 or GN7V-50708 or GN7V-51187 or GN7V-58389 or GN7V-62933 | -
HISTIDINE--TRNA-LIGASE-RXN | H+ + ATP + L-histidine + HIS-tRNAs c -> diphosphate + AMP + L-histidyl-tRNAhis | cytosol | - | GN7V-66765 or GN7V-43783 or GN7V-44759 or GN7V-53710 or GN7V-60252 | -
ISOLEUCINE--TRNA-LIGASE-RXN | H+ + ILE c + ATP + ILE-tRNAs c -> diphosphate + AMP + L-isoleucyl-tRNAile | cytosol | - | GN7V-48913 or GN7V-49916 or GN7V-58753 | -
L-leucine:tRNALeu ligase (AMP-forming) | H+ + ATP + LEU c + LEU-tRNAs c -> diphosphate + AMP + L-leucyl-tRNAleu | cytosol | - | GN7V-41877 or GN7V-42788 or GN7V-50485 or GN7V-62679 | -
L-lysine-transfer RNA ligase | H+ + L-lysine + ATP + LYS-tRNAs c -> diphosphate + AMP + L-lysyl-tRNAlys | cytosol | - | GN7V-65711 or GN7V-42798 or GN7V-48695 or GN7V-49581 or GN7V-52649 or GN7V-54343 or GN7V-57604 | -
L-methionine:tRNAMet ligase (AMP-forming) | H+ + ATP + MET c + MET-tRNAs c -> diphosphate + AMP + L-methionyl-tRNAmet | cytosol | - | GN7V-44635 or GN7V-55823 or GN7V-43044 or GN7V-55328 or GN7V-57675 or GN7V-61768 or GN7V-63746 | -
L-phenylalanine:tRNAPhe ligase (AMP-forming) | H+ + PHE c + ATP + PHE-tRNAs c -> diphosphate + AMP + L-phenylalanyl-tRNAphe | cytosol | - | GN7V-44048 or GN7V-49842 or GN7V-52330 or GN7V-53020 or GN7V-53098 or GN7V-53805 or GN7V-60526 or GN7V-61170 or GN7V-63865 | -
L-proline:tRNAPro ligase (AMP-forming) | H+ + ATP + PRO-tRNAs c + L-proline -> diphosphate + AMP + L-prolyl-tRNApro | cytosol | - | GN7V-65681 or GN7V-66667 or GN7V-66917 or GN7V-40866 or GN7V-42689 or GN7V-48222 or GN7V-48878 or GN7V-62121 | -
L-serine:tRNASer ligase (AMP-forming) | H+ + ATP + SER c + SER-tRNAs c -> diphosphate + AMP + L-seryl-tRNAser | cytosol | - | GN7V-56926 or GN7V-44638 or GN7V-43547 or GN7V-42738 | -
L-threonine:tRNAThr ligase (AMP-forming) | H+ + ATP + THR c + THR-tRNAs c -> diphosphate + AMP + L-threonyl-tRNAthr | cytosol | - | GN7V-64580 or GN7V-45962 or GN7V-54521 or GN7V-55657 or GN7V-63665 | -
L-tryptophan-tRNATrp ligase (AMP-forming) | H+ + ATP + TRP c + TRP-tRNAs c -> diphosphate + AMP + L-tryptophanyl-tRNAtrp | cytosol | - | GN7V-42404 or GN7V-49182 or GN7V-56499 or GN7V-58448 | -
L-tyrosine:tRNATyr ligase (AMP-forming) | ATP + TYR c + TYR-tRNAs c -> diphosphate + AMP + L-tyrosyl-tRNAtyr | cytosol | - | GN7V-44563 or GN7V-48437 or GN7V-52011 or GN7V-53270 or GN7V-58980 | -
L-valine:tRNAVal ligase (AMP-forming) | H+ + VAL c + ATP + VAL-tRNAs c -> diphosphate + AMP + L-tyrosyl-tRNAtyr | cytosol | - | GN7V-65895 or GN7V-52063 or GN7V-53764 or GN7V-54596 or GN7V-59146 or GN7V-61830 | -

Subsystem: tRNA charging